Purine metabolism in an organism or community that the file does not name
Subsystem of SRR9274703.asm1 (Gibbons-Lab/2021_microbiome_course_data), a genome-scale metabolic model of an organism or community that the file does not name. It holds 12 reactions and 6 genes.
The model file names no subsystems; reactions are grouped by the subsystem or pathway that their identifiers have in BiGG, VMH, KEGG or MetaCyc, so a group may be only a fragment of its pathway.

1. DGTP:pyruvate 2-O-phosphotransferase, cytosol (AGPOP), EC 2.7.1.40
   DGDP + H+ + Phosphoenolpyruvate -> DGTP + Pyruvate  (cytosol)
   Genes: k141_145_25

2. Allantoin transport in via proton symport (ALLTNt2r)
   Allantoin [extracellular space] + H+ [extracellular space] -> Allantoin [cytosol] + H+ [cytosol]

3. ANTDR
   ATP + Reduced FMN -> DATP + FMN C17H19N4O9P + H2O  (cytosol)
   Genes: k141_62_78

4. AP3S
   ADP + ATP + 4 H+ -> P1,P3-Bis(5-adenosyl) triphosphate + Diphosphate  (cytosol)
   Genes: k141_121_112

5. TPHAP
   H2O + P1,P3-Bis(5-adenosyl) triphosphate -> ADP + AMP + 5 H+  (cytosol)

6. ATAH_1
   Allantoate + H2O <-> (-)-Ureidoglycolate + Urea  (cytosol)

7. Deoxyguanosine kinase (DGNSK), EC 2.7.1.113, 2.7.1.145, 2.7.1.74
   ATP + Deoxyguanosine -> ADP + DGMP + H+  (cytosol)
   Genes: k141_121_11

8. GDPDPKE
   ATP + GTP + 6 H+ -> AMP + PppGpp  (cytosol)
   Genes: k141_128_13

9. PPGPPDPE
   H2O + PppGpp -> GTP + 7 H+ + Diphosphate  (cytosol)
   Genes: k141_128_13

10. Nucleoside diphosphate kinase  ATPIDP (NDPK9), EC 2.7.4.6
   ATP + IDP <-> ADP + ITP  (cytosol)
   Genes: k141_68_72

11. RNTR2_2
   Reduced FMN + GTP -> DGTP + FMN C17H19N4O9P + H2O  (cytosol)
   Genes: k141_62_78

12. DATP:pyruvate O2-phosphotransferase Purine metabolism EC:2.7.1.40 (r0280)
   DADP + H+ + Phosphoenolpyruvate -> DATP + Pyruvate  (cytosol)
   Genes: k141_145_25